Path2Models BMID000000141149: Arachidonic acid metabolism
Organism: Streptococcus pyogenes serotype M3 (strain ATCC BAA-595 / MGAS315)
2 reactions and 1 gene.
The model assigns no subsystems; reactions are grouped by the KEGG pathway of their KEGG reaction, so a group may be only a fragment of its pathway. Arrows are two-way because the pipeline did not curate directions.

1. Glutathione: 15-HPETE oxidoreductase (MNXR17089_i), EC 1.11.1.9
   15(S)-HPETE(1-) + 2 glutathione ⇌ glutathione disulfide(2-) + H2O + 15(S)-HETE(1-)  (intracellular)
   Genes: SpyM3_0428

2. Glutathione: 5-HPETE oxidoreductase (MNXR60350_i), EC 1.11.1.9
   2 glutathione + 5(S)-HPTE ⇌ glutathione disulfide(2-) + H2O + 5-hydroxy-6E,8Z,11Z,14Z-icosatetraenoate  (intracellular)
   Genes: SpyM3_0428